# Cardiolipin Biosynthesis CL(13:0/a-15:0/i-18:0/21:0) (SMP0196690)

Organism: Homo sapiens
Category: Metabolite Pathway / Metabolic

## Summary
Cardiolipin (CL) is an important component of the inner mitochondrial membrane where it constitutes about 20% of the total lipid composition. It is essential for the optimal function of numerous enzymes that are involved in mitochondrial energy metabolism (Wikipedia). Cardiolipin biosynthesis occurs mainly in the mitochondria, but there also exists an alternative synthesis route for CDP-diacylglycerol that takes place in the endoplasmic reticulum. This second route may supplement this pathway. All membrane-localized enzymes are coloured dark green in the image. First, dihydroxyacetone phosphate (or glycerone phosphate) from glycolysis is used by the cytosolic enzyme glycerol-3-phosphate dehydrogenase [NAD(+)] to synthesize sn-glycerol 3-phosphate. Second, the mitochondrial outer membrane enzyme glycerol-3-phosphate acyltransferase esterifies an acyl-group to the sn-1 position of sn-glycerol 3-phosphate to form 1-acyl-sn-glycerol 3-phosphate (lysophosphatidic acid or LPA). Third, the enzyme 1-acyl-sn-glycerol-3-phosphate acyltransferase converts LPA into phosphatidic acid (PA or 1,2-diacyl-sn-glycerol 3-phosphate) by esterifying an acyl-group to the sn-2 position of the glycerol backbone. PA is then transferred to the inner mitochondrial membrane to continue cardiolipin synthesis. Fourth, magnesium-dependent phosphatidate cytidylyltransferase catalyzes the conversion of PA into CDP-diacylglycerol. Fifth, CDP-diacylglycerol--glycerol-3-phosphate 3-phosphatidyltransferase synthesizes phosphatidylglycerophosphate (PGP). Sixth, phosphatidylglycerophosphatase and protein-tyrosine phosphatase dephosphorylates PGP to form phosphatidylglycerol (PG). Last, cardiolipin synthase catalyzes the synthesis of cardiolipin by transferring a phosphatidyl group from a second CDP-diacylglycerol to PG. It requires a divalent metal cation cofactor.

## References
PMID 16678169, PMID 21173190, PMID 22409430, PMID 18238778, PMID 24549054, PMID 7772607, PMID 14702039, PMID 17974005